One subsystem of C_symbiosum (DriesClose/Validation-PaRMMoSaHN), a genome-scale metabolic model of an organism or community that the file does not name: 4 reactions and 4 genes.

- Ribose 1-phosphate <-> ribose-5-phosphate in the cytosol. D-Ribose 1,5-phosphomutase (EC 5.4.2.7, 2.7.5.6), encoded by NOEMGP_05600 or NOEMGP_11010.
- deoxyribose-1-phosphate <-> deoxyribose-5-phosphate in the cytosol. 2-Deoxy-D-ribose 1-phosphate 1,5-phosphomutase (EC 5.4.2.7, 2.7.5.6), encoded by NOEMGP_05600.
- deoxyribose-5-phosphate <-> Acetaldehyde + Glyceraldehyde3-phosphate in the cytosol. 2-deoxy-D-ribose-5-phosphate acetaldehyde-lyase (D-glyceraldehyde-3-phosphate-forming) (EC 4.1.2.4), encoded by NOEMGP_01000 or NOEMGP_05595.
- Ribose 1-phosphate <-> alpha-D-Ribose 5-phosphate in the cytosol. D-Ribose 1,5-phosphomutase (EC 5.4.2.7, 2.7.5.6), encoded by NOEMGP_05600 or NOEMGP_11010.

Subsystem: 2'-deoxy-alpha-D-ribose 1-phosphate degradation